SRR9222089.asm1 (Gibbons-Lab/2021_microbiome_course_data): Glycine and Serine Metabolism
Organism: an organism or community that the file does not name
12 reactions and 20 genes.
The model file names no subsystems; reactions are grouped by the subsystem or pathway that their identifiers have in BiGG, VMH, KEGG or MetaCyc, so a group may be only a fragment of its pathway.

- ATP + (R)-Glycerate -> D-Glycerate 2-phosphate + ADP + H+ in the cytosol. Glycerate kinase (EC 2.7.1.165, 2.7.1.31), encoded by k141_433_67.
- L-Aspartate 4-semialdehyde + H+ + Nicotinamide adenine dinucleotide - reduced -> L-Homoserine + Nicotinamide adenine dinucleotide in the cytosol. Homoserine dehydrogenase  NADH   irreversible (EC 1.1.1.3), encoded by k141_373_120.
- 3-Phospho-D-glycerate + Nicotinamide adenine dinucleotide -> 3-Phosphohydroxypyruvate + H+ + Nicotinamide adenine dinucleotide - reduced in the cytosol. Phosphoglycerate dehydrogenase (EC 1.1.1.95), encoded by k141_215_89 or k141_402_22 or k141_448_19 or k141_503_11 or k141_589_100.
- 3-Phosphohydroxypyruvate + L-Glutamate -> 2-Oxoglutarate + O-Phospho-L-serine in the cytosol. Phosphoserine transaminase (EC 2.6.1.52), encoded by k141_269_8 or k141_503_10.
- H2O + O-Phospho-L-serine -> Phosphate + L-Serine in the cytosol. Phosphoserine phosphatase (L-serine) (EC 3.1.3.3), encoded by k141_589_53 or (k141_589_120 and k141_589_53).
- L-Serine + 5,6,7,8-Tetrahydrofolate <-> Glycine + H2O + 5,10-Methylenetetrahydrofolate in the cytosol. Glycine hydroxymethyltransferase, reversible (EC 2.1.2.1), encoded by k141_90_168 or k141_90_207.
- Acetyl-CoA + Glycine <-> L-2-Amino-3-oxobutanoate + Coenzyme A in the cytosol. Glycine C-acetyltransferase (EC 2.3.1.29, 2.3.1.37), encoded by k141_215_35 or k141_543_125.
- 4-Hydroxy-L-threonine <-> Glycolaldehyde + Glycine in the cytosol. 4-hydroxy-L-threonine aldolase, no gene assigned.
- Nicotinamide adenine dinucleotide phosphate + L-Serine <-> 2-Aminomalonate semialdehyde + H+ + Nicotinamide adenine dinucleotide phosphate - reduced in the cytosol. L-serine dehydrogenase (EC 1.1.1.276), encoded by k141_576_6.
- L-Serine -> Ammonium + Pyruvate in the cytosol. L-serine deaminase (EC 4.3.1.15, 4.3.1.17, 4.3.1.19), encoded by k141_543_25 or k141_90_123.
- D-Serine -> Ammonium + Pyruvate in the cytosol. D-serine deaminase (EC 4.3.1.18), encoded by k141_90_123.
- Nicotinamide adenine dinucleotide + L-Threonine -> L-2-Amino-3-oxobutanoate + H+ + Nicotinamide adenine dinucleotide - reduced in the cytosol. L-threonine dehydrogenase (EC 1.1.1.103), encoded by k141_215_36 or k141_349_100.

Genes: k141_90_168, k141_90_207, k141_215_35, k141_543_125, k141_433_67, k141_373_120, k141_576_6, k141_215_89, k141_402_22, k141_448_19, k141_503_11, k141_589_100, k141_269_8, k141_503_10, k141_589_53, k141_589_120, k141_90_123, k141_543_25, k141_215_36, k141_349_100